Glutamate Metabolism in an organism or community that the file does not name
Subsystem of 135 (SBRG/bigg_models), a genome-scale metabolic model of an organism or community that the file does not name. It holds 5 reactions and 8 genes.

reaction | equation | compartment | EC | gene rule | PMID
Glutaminase | L-Glutamine + H2O => L-Glutamate + Ammonium | periplasm | 1.4.1.13, 1.4.7.1, 3.5.1.2 | ECIAI1_3090 | -
Glutamine synthetase | L-Glutamate + Ammonium + ATP => Phosphate + ADP + H+ + L-Glutamine | cytosol | 6.3.1.2 | ECIAI1_4069 or ECIAI1_1322 | -
Glutaminase | H2O + L-Glutamine => L-Glutamate + Ammonium | cytosol | 1.4.1.13, 1.4.7.1, 3.5.1.2 | ECIAI1_1881 or ECIAI1_0488 or ECIAI1_1536 | -
Glutamate Decarboxylase | L-Glutamate + H+ => CO2 + 4-Aminobutanoate | cytosol | 4.1.1.15 | ECIAI1_1503 or ECIAI1_1503 | -
Glutamate dehydrogenase (NADP) | L-Glutamate + NADP+ + H2O <=> Ammonium + H+ + NADPH + 2-Oxoglutarate | cytosol | 1.4.1.13, 1.4.1.3, 1.4.1.4 | ECIAI1_1822 | -

Genes: ECIAI1_4069, ECIAI1_1322, ECIAI1_1503, ECIAI1_1822, ECIAI1_1881, ECIAI1_0488, ECIAI1_1536, ECIAI1_3090